One subsystem of GCA_010669225.1 (dienerlab/2026_strain_course), a genome-scale metabolic model of an organism or community that the file does not name: 69 reactions and 12 genes.

reaction | equation | compartment | EC | gene rule | PMID
ATP:D-glucose 6-phosphotransferase | D-Glucose + ATP → H+ + ADP + D-glucose-6-phosphate | cytosol | 2.7.1.1, 2.7.1.2 | - | -
D-glucose-6-phosphate aldose-ketose-isomerase | D-glucose-6-phosphate ⇌ D-fructose-6-phosphate | cytosol | 5.3.1.9 | CP048627_1_2118 | -
D-Fructose 6-phosphate:D-glyceraldehyde-3-phosphate glycolaldehyde transferase | D-fructose-6-phosphate + Glyceraldehyde3-phosphate ⇌ D-Xylulose5-phosphate + D-Erythrose4-phosphate | cytosol | 2.2.1.1 | CP048627_1_478 or CP048627_1_757 | -
D-Ribulose-5-phosphate 3-epimerase | D-Ribulose5-phosphate ⇌ D-Xylulose5-phosphate | cytosol | 5.1.3.1 | - | -
Sedoheptulose-7-phosphate:D-glyceraldehyde-3-phosphate glycolaldehyde transferase | Glyceraldehyde3-phosphate + Sedoheptulose7-phosphate ⇌ ribose-5-phosphate + D-Xylulose5-phosphate | cytosol | 2.2.1.1 | CP048627_1_478 or CP048627_1_757 | -
D-ribose-5-phosphate aldose-ketose-isomerase | ribose-5-phosphate ⇌ D-Ribulose5-phosphate | cytosol | 5.3.1.6 | - | -
D-ribose-5-phosphate aldose-ketose-isomerase | alpha-D-Ribose 5-phosphate ⇌ D-Ribulose5-phosphate | cytosol | 5.3.1.6 | - | -
sedoheptulose-7-phosphate:D-glyceraldehyde-3-phosphate glycolaldehydetransferase | ribose-5-phosphate + Aminofructose 6-phosphate ⇌ Sedoheptulose7-phosphate + Iminoerythrose 4-phosphate | cytosol | 2.2.1.1 | CP048627_1_478 or CP048627_1_757 | -
D-Sedoheptulose-7-phosphate:thiamin diphosphate glycolaldehydetransferase | TPP + Sedoheptulose7-phosphate ⇌ ribose-5-phosphate + 2-(1,2-Dihydroxyethyl)-TPP | cytosol | 2.2.1.1 | CP048627_1_478 or CP048627_1_757 | -
D-xylulose-5-phosphate:thiamin diphosphate glycolaldehydetransferase | TPP + D-Xylulose5-phosphate ⇌ Glyceraldehyde3-phosphate + 2-(1,2-Dihydroxyethyl)-TPP | cytosol | 2.2.1.1 | CP048627_1_478 or CP048627_1_757 | -
D-Glyceraldehyde-3-phosphate:NAD+ oxidoreductase(phosphorylating) | Phosphate + NAD + Glyceraldehyde3-phosphate ⇌ H+ + NADH + 1,3-Bisphospho-D-glycerate | cytosol | 1.2.1.12 | CP048627_1_1178 | -
ATP:3-phospho-D-glycerate 1-phosphotransferase | ATP + 3-Phosphoglycerate ⇌ ADP + 1,3-Bisphospho-D-glycerate | cytosol | 2.7.2.3 | CP048627_1_1179 | -
Sedoheptulose-7-phosphate:D-glyceraldehyde-3-phosphate glycolaldehyde transferase | Glyceraldehyde3-phosphate + Sedoheptulose7-phosphate ⇌ D-Xylulose5-phosphate + alpha-D-Ribose 5-phosphate | cytosol | 2.2.1.1 | CP048627_1_478 or CP048627_1_757 | -
beta-D-Fructose 6-phosphate:D-glyceraldehyde-3-phosphate glycolaldehyde transferase | Glyceraldehyde3-phosphate + 6-O-phosphonato-beta-D-fructofuranose ⇌ D-Xylulose5-phosphate + D-Erythrose4-phosphate | cytosol | 2.2.1.1 | CP048627_1_478 or CP048627_1_757 | -
sedoheptulose-7-phosphate:D-glyceraldehyde-3-phosphate glycolaldehydetransferase | Aminofructose 6-phosphate + alpha-D-Ribose 5-phosphate ⇌ Sedoheptulose7-phosphate + Iminoerythrose 4-phosphate | cytosol | 2.2.1.1 | CP048627_1_478 or CP048627_1_757 | -
D-Sedoheptulose-7-phosphate:thiamin diphosphate glycolaldehydetransferase | TPP + Sedoheptulose7-phosphate ⇌ 2-(1,2-Dihydroxyethyl)-TPP + alpha-D-Ribose 5-phosphate | cytosol | 2.2.1.1 | CP048627_1_478 or CP048627_1_757 | -
beta-D-Glucose 6-phosphate ketol-isomerase | beta-D-Glucose 6-phosphate ⇌ D-fructose-6-phosphate | cytosol | 5.3.1.9 | CP048627_1_2118 | -
alpha-D-Glucose 6-phosphate ketol-isomerase | D-glucose-6-phosphate ⇌ beta-D-Glucose 6-phosphate | cytosol | 5.3.1.9 | CP048627_1_2118 | -
2-phospho-D-glycerate hydro-lyase (phosphoenolpyruvate-forming) | 2-Phospho-D-glycerate ⇌ H2O + Phosphoenolpyruvate | cytosol | 4.2.1.11 | CP048627_1_1185 | -
ATP:pyruvate 2-O-phosphotransferase | H+ + ADP + Phosphoenolpyruvate → Pyruvate + ATP | cytosol | 2.7.1.40 | CP048627_1_1184 | -
(S)-Lactate:NAD+ oxidoreductase | NAD + L-Lactate ⇌ H+ + Pyruvate + NADH | cytosol | 1.1.1.27 | CP048627_1_2085 or CP048627_1_2151 or CP048627_1_291 or CP048627_1_773 | -
GTP:pyruvate 2-O-phosphotransferase | H+ + Phosphoenolpyruvate + GDP → Pyruvate + GTP | cytosol | 2.7.1.40 | CP048627_1_1184 | -
CTP:pyruvate 2-O-phosphotransferase | H+ + Phosphoenolpyruvate + CDP → Pyruvate + CTP | cytosol | 2.7.1.40 | CP048627_1_1184 | -
UTP:pyruvate 2-O-phosphotransferase | H+ + UDP + Phosphoenolpyruvate → Pyruvate + UTP | cytosol | 2.7.1.40 | CP048627_1_1184 | -
ITP:pyruvate 2-O-phosphotransferase | H+ + Phosphoenolpyruvate + IDP → Pyruvate + ITP | cytosol | 2.7.1.40 | CP048627_1_1184 | -
ITP:D-glucose 6-phosphotransferase | D-Glucose + ITP → H+ + D-glucose-6-phosphate + IDP | cytosol | 2.7.1.1, 2.7.1.2 | - | -
ITP:D-fructose 6-phosphotransferase | ITP + D-Fructose → H+ + IDP + D-fructose-6-phosphate | cytosol | 2.7.1.1, 2.7.1.2 | - | -
ITP:D-mannose 6-phosphotransferase | ITP + D-Mannose → H+ + IDP + D-mannose-6-phosphate | cytosol | 2.7.1.1, 2.7.1.2 | - | -
ITP:D-glucosamine 6-phosphotransferase | ITP + GLUM → H+ + IDP + D-Glucosamine phosphate | cytosol | 2.7.1.1, 2.7.1.2 | - | -
ITP:D-hexose 6-phosphotransferase | ITP + D-Hexose → IDP + D-Hexose 6-phosphate | cytosol | 2.7.1.1, 2.7.1.2 | - | -
ITP:D-hexose 6-phosphotransferase | ITP + Sorbitol → H+ + IDP + Sorbitol 6-phosphate | cytosol | 2.7.1.1, 2.7.1.2 | - | -
ITP:D-glucose 6-phosphotransferase | ITP + ALPHA-D-GLUCOSE → H+ + IDP + 6-O-phosphonato-alpha-D-glucopyranose | cytosol | 2.7.1.1, 2.7.1.2 | - | -
alpha-D-Glucose 6-phosphate ketol-isomerase | 6-O-phosphonato-alpha-D-glucopyranose ⇌ 6-O-phosphonato-beta-D-fructofuranose | cytosol | 5.3.1.9 | CP048627_1_2118 | -
ITP:D-glucose 6-phosphotransferase | beta-D-Glucose + ITP → H+ + IDP + beta-D-Glucose 6-phosphate | cytosol | 2.7.1.1, 2.7.1.2 | - | -
ITP:D-fructose 6-phosphotransferase | ITP + D-Fructose → H+ + IDP + 6-O-phosphonato-beta-D-fructofuranose | cytosol | 2.7.1.1, 2.7.1.2 | - | -
ITP:D-mannose 6-phosphotransferase | ITP + ALPHA-D-MANNOSE → H+ + IDP + D-mannose-6-phosphate | cytosol | 2.7.1.1, 2.7.1.2 | - | -
ITP:D-mannose 6-phosphotransferase | ITP + beta-D-Mannose → H+ + IDP + D-mannose-6-phosphate | cytosol | 2.7.1.1, 2.7.1.2 | - | -
ITP:D-glucosamine 6-phosphotransferase | ITP + beta-D-Glucosamine → H+ + IDP + D-Glucosamine phosphate | cytosol | 2.7.1.1, 2.7.1.2 | - | -
dATP:pyruvate 2-O-phosphotransferase | H+ + Phosphoenolpyruvate + dADP → Pyruvate + dATP | cytosol | 2.7.1.40 | CP048627_1_1184 | -
dATP:D-glucose 6-phosphotransferase | D-Glucose + dATP → H+ + D-glucose-6-phosphate + dADP | cytosol | 2.7.1.1, 2.7.1.2 | - | -
dATP:D-fructose 6-phosphotransferase | D-Fructose + dATP → H+ + D-fructose-6-phosphate + dADP | cytosol | 2.7.1.1, 2.7.1.2 | - | -
dATP:D-mannose 6-phosphotransferase | dATP + D-Mannose → H+ + D-mannose-6-phosphate + dADP | cytosol | 2.7.1.1, 2.7.1.2 | - | -
dATP:D-glucosamine 6-phosphotransferase | dATP + GLUM → H+ + D-Glucosamine phosphate + dADP | cytosol | 2.7.1.1, 2.7.1.2 | - | -
dATP:D-hexose 6-phosphotransferase | dATP + D-Hexose → dADP + D-Hexose 6-phosphate | cytosol | 2.7.1.1, 2.7.1.2 | - | -
dATP:D-hexose 6-phosphotransferase | Sorbitol + dATP → H+ + dADP + Sorbitol 6-phosphate | cytosol | 2.7.1.1, 2.7.1.2 | - | -
dATP:D-glucose 6-phosphotransferase | dATP + ALPHA-D-GLUCOSE → H+ + dADP + 6-O-phosphonato-alpha-D-glucopyranose | cytosol | 2.7.1.1, 2.7.1.2 | - | -
dATP:D-glucose 6-phosphotransferase | beta-D-Glucose + dATP → H+ + dADP + beta-D-Glucose 6-phosphate | cytosol | 2.7.1.1, 2.7.1.2 | - | -
dATP:D-fructose 6-phosphotransferase | D-Fructose + dATP → H+ + dADP + 6-O-phosphonato-beta-D-fructofuranose | cytosol | 2.7.1.1, 2.7.1.2 | - | -
dATP:D-mannose 6-phosphotransferase | dATP + ALPHA-D-MANNOSE → H+ + D-mannose-6-phosphate + dADP | cytosol | 2.7.1.1, 2.7.1.2 | - | -
dATP:D-mannose 6-phosphotransferase | dATP + beta-D-Mannose → H+ + D-mannose-6-phosphate + dADP | cytosol | 2.7.1.1, 2.7.1.2 | - | -
dATP:D-glucosamine 6-phosphotransferase | dATP + beta-D-Glucosamine → H+ + D-Glucosamine phosphate + dADP | cytosol | 2.7.1.1, 2.7.1.2 | - | -
dGTP:pyruvate 2-O-phosphotransferase | H+ + Phosphoenolpyruvate + dGDP → Pyruvate + dGTP | cytosol | 2.7.1.40 | CP048627_1_1184 | -
NTP:pyruvate O2-phosphotransferase | H+ + Phosphoenolpyruvate + NDP → Pyruvate + NTP | cytosol | 2.7.1.40 | CP048627_1_1184 | -
ATP:D-fructose 6-phosphotransferase | ATP + D-Fructose → H+ + ADP + D-fructose-6-phosphate | cytosol | 2.7.1.1, 2.7.1.2 | - | -
ATP:D-mannose 6-phosphotransferase | ATP + D-Mannose → H+ + ADP + D-mannose-6-phosphate | cytosol | 2.7.1.1, 2.7.1.2 | - | -
2-Phospho-D-glycerate 2,3-phosphomutase | 2-Phospho-D-glycerate ⇌ 3-Phosphoglycerate | cytosol | 5.4.2.12 | CP048627_1_1181 | -
ATP:beta-D-glucose 6-phosphotransferase | beta-D-Glucose + ATP → H+ + ADP + beta-D-Glucose 6-phosphate | cytosol | 2.7.1.1, 2.7.1.2 | - | -
ATP:D-glucosamine 6-phosphotransferase | ATP + GLUM → H+ + ADP + D-Glucosamine phosphate | cytosol | 2.7.1.1, 2.7.1.2 | - | -
ATP:D-hexose 6-phosphotransferase | ATP + D-Hexose → ADP + D-Hexose 6-phosphate | cytosol | 2.7.1.1, 2.7.1.2 | - | -
ATP:D-hexose 6-phosphotransferase | ATP + Sorbitol → H+ + ADP + Sorbitol 6-phosphate | cytosol | 2.7.1.1, 2.7.1.2 | - | -
3-Mercaptolactate:NAD+ oxidoreductase | NAD + 3-Mercaptolactate ⇌ H+ + NADH + Mercaptopyruvate | cytosol | 1.1.1.27 | CP048627_1_2085 or CP048627_1_2151 or CP048627_1_291 or CP048627_1_773 | -
3-Phospho-D-erythronate hydro-lyase | 3-Phospho-D-erythronate ⇌ H2O + Phosphoenol-4-deoxy-3-tetrulosonate | cytosol | 4.2.1.11 | CP048627_1_1185 | -
ATP:D-fructose 6-phosphotransferase | ATP + D-Fructose → H+ + ADP + 6-O-phosphonato-beta-D-fructofuranose | cytosol | 2.7.1.1, 2.7.1.2 | - | -
ATP:D-mannose 6-phosphotransferase | ATP + ALPHA-D-MANNOSE → H+ + ADP + D-mannose-6-phosphate | cytosol | 2.7.1.1, 2.7.1.2 | - | -
ATP:D-mannose 6-phosphotransferase | ATP + beta-D-Mannose → H+ + ADP + D-mannose-6-phosphate | cytosol | 2.7.1.1, 2.7.1.2 | - | -
ATP:alpha-D-glucose 6-phosphotransferase | ATP + ALPHA-D-GLUCOSE → H+ + ADP + 6-O-phosphonato-alpha-D-glucopyranose | cytosol | 2.7.1.1, 2.7.1.2 | - | -
ATP:D-glucosamine 6-phosphotransferase | ATP + beta-D-Glucosamine → H+ + ADP + D-Glucosamine phosphate | cytosol | 2.7.1.1, 2.7.1.2 | - | -
ATP:D-fructose 6-phosphotransferase | ATP + FRUCTOSE → H+ + ADP + 6-O-phosphonato-beta-D-fructofuranose | cytosol | 2.7.1.1, 2.7.1.2 | - | -
Ribulose Phosphate 3 Epimerase | L-ribulose-5-phosphate ⇌ L-Xylulose 5-phosphate | cytosol | 5.1.3.1 | - | -

Subsystem: Bifidobacterium shunt